One subsystem of NP_bin_6_pep (JianfengLiu1/Biohydrogen_GEMs_iMeta), a genome-scale metabolic model of an organism or community that the file does not name: 3 reactions and 1 gene.
The model file names no subsystems; reactions are grouped by the subsystem or pathway that their identifiers have in BiGG, VMH, KEGG or MetaCyc, so a group may be only a fragment of its pathway.

- Farnesyl diphosphate + 7 Isopentenyl diphosphate -> All trans Decaprenyl diphosphate + 7 Diphosphate in the cytosol. Decaprenyl synthase (EC 2.5.1.91), encoded by NP_bin_6_GM000584.
- All trans Decaprenyl diphosphate + Isopentenyl diphosphate + H+ -> Diphosphate + Undecaprenyl diphosphate in the cytosol. Undecaprenyl-diphosphate synthase, encoded by NP_bin_6_GM000584.
- Geranylgeranyl diphosphate + 7 Isopentenyl diphosphate + H+ -> 7 Diphosphate + Undecaprenyl diphosphate in the cytosol. IPDPUDCT, no gene assigned.

Subsystem: Polyprenyl Metabolism